Oscillatoria-nigro-viridis (paromita98/RECONSTRUCTION-OF-GENOME-SCALE-METABOLIC-MODEL): umbelliferone biosynthesis
Organism: an organism or community that the file does not name
6 reactions and 1 gene.

1. 4-Coumarate:CoA ligase (AMP-forming), EC 6.2.1.12
   ATP + CoA + 4-Coumarate -> PPi + H+ + AMP + 4-Coumaroyl-CoA  (cytosol)
   Genes: NC_019729_1_6432846_6430240

2. Caffeate:CoA ligase (AMP-forming), EC 6.2.1.12
   ATP + CoA + Caffeate -> PPi + H+ + AMP + Caffeoyl-CoA  (cytosol)
   Genes: NC_019729_1_6432846_6430240

3. Ferulate:CoA ligase (AMP-forming), EC 6.2.1.12
   ATP + CoA + Ferulate -> PPi + H+ + AMP + Feruloyl-CoA  (cytosol)
   Genes: NC_019729_1_6432846_6430240

4. Sinapate:CoA ligase (AMP-forming), EC 6.2.1.12
   ATP + CoA + Sinapate -> PPi + H+ + AMP + Sinapoyl-CoA  (cytosol)
   Genes: NC_019729_1_6432846_6430240

5. trans-Cinnamate:CoA ligase (AMP-forming), EC 6.2.1.12
   ATP + CoA + (E)-Cinnamate -> PPi + H+ + AMP + Cinnamoyl-CoA  (cytosol)
   Genes: NC_019729_1_6432846_6430240

6. 4-coumarate:CoA ligase (AMP-forming), EC 6.2.1.12
   ATP + CoA + 5-Hydroxyferulate -> PPi + AMP + 5-Hydroxyferuloyl-CoA  (cytosol)
   Genes: NC_019729_1_6432846_6430240